Flavonoid biosynthesis in an organism or community that the file does not name
Subsystem of target_model_Cluster29_nrps (kaist-sbml/gem), a genome-scale metabolic model of an organism or community that the file does not name. It holds 4 reactions and 1 gene.

1. malonyl-CoA:caffeoyl-CoA malonyltransferase (cyclizing) (R07988)
   caffeoyl-CoA + 3 H+ + 3 Malonyl-CoA ⇌ Eriodictyol + 4 CoA + 3 CO2  (cytoplasm)
   Genes: SVEN_RS02360

2. malonyl-CoA:feruloyl-CoA malonyltransferase (cyclizing) (R07989)
   feruloyl-CoA + 3 H+ + 3 Malonyl-CoA ⇌ 4 CoA + 3 CO2 + Homoeriodictyol  (cytoplasm)
   Genes: SVEN_RS02360

3. malonyl-CoA:cinnamoyl-CoA malonyltransferase (cyclizing) (R07987)
   3 H+ + (E)-Cinnamoyl-CoA + 3 Malonyl-CoA ⇌ Pinocembrin + 4 CoA + 3 CO2  (cytoplasm)
   Genes: SVEN_RS02360

4. Malonyl-CoA:4-Coumaroyl-CoA malonyltransferase(cyclizing) (R01613)
   4-coumaroyl-CoA + 3 H+ + 3 Malonyl-CoA ⇌ Naringenin + 4 CoA + 3 CO2  (cytoplasm)
   Genes: SVEN_RS02360